2-carboxy-1,4-naphthoquinol biosynthesis in Stanieria cyanosphaera
Subsystem of Stanieria-Cyanosphaera (paromita98/RECONSTRUCTION-OF-GENOME-SCALE-METABOLIC-MODEL), a genome-scale metabolic model of Stanieria cyanosphaera. It holds 8 reactions and 3 genes.

1. Chorismate hydroxymutase (rxn01258_c0), EC 5.4.4.2
   Chorismate ⇌ Isochorismate  (cytosol)

2. 2-succinyl-5-enolpyruvyl-6-hydroxy-3-cyclohexene-1-carboxylate synthase (rxn11702_c0), EC 2.2.1.9
   H+ + 2-Oxoglutarate + Isochorismate → CO2 + 2-Succinyl-5-enolpyruvyl-6-hydroxy-3-cyclohexene-1-carboxylate  (cytosol)
   Genes: NC_019748_1_2674771_2676471

3. 2-succinyl-6-hydroxy-2,4-cyclohexadiene-1-carboxylate synthase (rxn11703_c0), EC 4.2.99.20
   2-Succinyl-5-enolpyruvyl-6-hydroxy-3-cyclohexene-1-carboxylate → Pyruvate + SHCHC  (cytosol)

4. (1R,6R)-6-hydroxy-2-succinylcyclohexa-2,4-diene-1-carboxylate hydrolyase (2-succinylbenzoate-forming) (rxn02832_c0), EC 4.2.1.113
   SHCHC → H2O + Succinylbenzoate  (cytosol)

5. O-Succinylbenzoate:CoA ligase (AMP-forming) (rxn02831_c0), EC 6.2.1.26
   ATP + CoA + Succinylbenzoate → PPi + H+ + AMP + Succinylbenzoyl-CoA  (cytosol)
   Genes: NC_019748_1_245773_247245

6. O-Succinylbenzoyl-CoA 1,4-dihydroxy-2-naphthoate-lyase (rxn02898_c0), EC 4.1.3.36
   Succinylbenzoyl-CoA → CoA + 1-4-Dihydroxy-2-naphthoate  (cytosol)
   Genes: NC_019748_1_4771747_4772568

7. 4-(2-carboxyphenyl)-4-oxobutanoyl-CoA dehydratase (cyclizing) (rxn05024_c0), EC 4.1.3.36
   H+ + Succinylbenzoyl-CoA → H2O + 1,4-Dihydroxy-2-naphthoyl-CoA  (cytosol)
   Genes: NC_019748_1_4771747_4772568

8. 1,4-dihydroxy-2-naphthoyl-CoA hydrolase (rxn05023_c0), EC 3.1.2.28
   H2O + 1,4-Dihydroxy-2-naphthoyl-CoA → H+ + CoA + 1-4-Dihydroxy-2-naphthoate  (cytosol)